One subsystem of Path2Models BMID000000141977, a genome-scale metabolic model of Xylella fastidiosa (strain 9a5c): 2 reactions and 2 genes.
The model assigns no subsystems; reactions are grouped by the KEGG pathway of their KEGG reaction, so a group may be only a fragment of its pathway. Arrows are two-way because the pipeline did not curate directions.

1. D-alanine:D-alanine ligase (ADP-forming), EC 6.3.2.4
   H(+) + D-alanyl-D-alanine + ADP + phosphate <=> 2 D-alanine zwitterion + ATP  (intracellular)
   Genes: XF0799

2. alanine racemase, EC 5.1.1.1
   D-alanine zwitterion <=> L-alanine zwitterion  (intracellular)
   Genes: XF0852

Genes: XF0799, XF0852

Subsystem: D-Alanine metabolism